Cholesterol degradation in an organism or community that the file does not name
Subsystem of 504 (emmaatlls/git_repository_emma), a genome-scale metabolic model of an organism or community that the file does not name. It holds 29 reactions and 4 genes.
The model file names no subsystems; reactions are grouped by the subsystem or pathway that their identifiers have in BiGG, VMH, KEGG or MetaCyc, so a group may be only a fragment of its pathway.

1. MNXR6103
   Chsterol c + O2 → Cholest-4-en-3-one + Hydrogen peroxide  (cytosol)
   Genes: BJFLDI_02710

2. MNXR19061
   Cholest-4-en-3-one + NADH + O2 → H+ + H2O + 26-Hydroxycholest-4-en-3-one + NAD+  (cytosol)

3. CYP2
   26-Hydroxycholest-4-en-3-one + NAD+ → H+ + NADH + 26-Oxocholest-4-en-3-one  (cytosol)

4. CYP3
   H+ + NADH + O2 + 26-Oxocholest-4-en-3-one → 26-Carboxycholest-4-en-3-one + H2O + NAD+  (cytosol)

5. MNXR86378
   ATP + 26-Carboxycholest-4-en-3-one + CoA + 3 H+ → ADP + CoA-cholest-4-en-3-one C8 side chain + Phosphate  (cytosol)

6. MNXR87732
   CoA-cholest-4-en-3-one C8 side chain + FAD → CoA-24-ene-cholest-4-en-3-one C8 side chain + FADH2  (cytosol)

7. ECHA191
   CoA-24-ene-cholest-4-en-3-one C8 side chain + H2O ⇌ CoA-24-hydroxy-cholest-4-en-3-one C8 side chain  (cytosol)

8. FADB2
   CoA-24-hydroxy-cholest-4-en-3-one C8 side chain + NAD+ → H+ + NADH + CoA-24-one-cholest-4-en-3-one C8 side chain  (cytosol)

9. MNXR76950
   CoA + CoA-24-one-cholest-4-en-3-one C8 side chain → CoA-cholest-4-en-3-one C5 side chain + Propanoyl-CoA  (cytosol)

10. MNXR87732
   CoA-cholest-4-en-3-one C5 side chain + FAD → CoA-22-ene-cholest-4-en-3-one C5 side chain + FADH2  (cytosol)

11. ECHA192
   CoA-22-ene-cholest-4-en-3-one C5 side chain + H2O ⇌ CoA-22-hydroxy-cholest-4-en-3-one C5 side chain  (cytosol)

12. FADB3
   CoA-22-hydroxy-cholest-4-en-3-one C5 side chain + NAD+ → H+ + NADH + CoA-22-one-cholest-4-en-3-one C5 side chain  (cytosol)

13. MNXR22325
   CoA + CoA-22-one-cholest-4-en-3-one C5 side chain → Acetyl-CoA + CoA-cholest-4-en-3-one C3 side chain  (cytosol)

14. MNXR87738
   CoA-cholest-4-en-3-one C3 side chain + FAD → CoA-20-ene-cholest-4-en-3-one C5 side chain + FADH2  (cytosol)

15. ECHA193
   CoA-20-ene-cholest-4-en-3-one C5 side chain + H2O ⇌ CoA-20-hydroxy-cholest-4-en-3-one C5 side chain  (cytosol)

16. MNXR76960
   CoA-20-hydroxy-cholest-4-en-3-one C5 side chain → Androst-4-ene-3,17-dione + 4 H+ + Propanoyl-CoA  (cytosol)

17. MNXR85993
   Androst-4-ene-3,17-dione + NAD+ → Androsta-1,4-diene-3,17-dione + H+ + NADH  (cytosol)

18. R09860
   Androsta-1,4-diene-3,17-dione + H+ + NADH + O2 → 9alpha-Hydroxyandrosta-1,4-diene-3,17-dione + H2O + NAD+  (cytosol)

19. MNXR19078
   9alpha-Hydroxyandrosta-1,4-diene-3,17-dione → Secophenol  (cytosol)

20. MNXR75761
   Secophenol + Reduced FMN + O2 → 3,4-Dihydroxy-9,10-secoandrosta-1,3,5(10)-triene-9,17-dione + FMN C17H19N4O9P + H2O  (cytosol)
   Genes: BJFLDI_01815

21. R04597
   3,4-Dihydroxy-9,10-secoandrosta-1,3,5(10)-triene-9,17-dione + O2 → 9,10-disecoandrosta-1(10),2-dien-4-oate  (cytosol)

22. MNXR76953
   9,10-disecoandrosta-1(10),2-dien-4-oate + H2O → (2Z,4Z)-2-Hydroxyhexa-2,4-dienoic acid + 3-[(3aS,4S,7aS)-7a-Methyl-1,5-dioxo-octahydro-1H-inden-4-yl]propanoic acid  (cytosol)
   Genes: BJFLDI_01333

23. R09960
   H2O + (2Z,4Z)-2-Hydroxyhexa-2,4-dienoic acid → 4-Hydroxy-2-oxohexanoic acid + H+  (cytosol)

24. MNXR22341
   ATP + CoA + 3 H+ + 3-[(3aS,4S,7aS)-7a-Methyl-1,5-dioxo-octahydro-1H-inden-4-yl]propanoic acid → AMP + 3-[(3aS,4S,7aS)-7a-Methyl-1,5-dioxo-octahydro-1H-inden-4-yl]propanoyl-CoA; + Diphosphate  (cytosol)

25. HIPB
   H+ + 3-[(3aS,4S,7aS)-7a-Methyl-1,5-dioxo-octahydro-1H-inden-4-yl]propanoyl-CoA; + NADH → 5-hydroxy-3-[(3aS,4S,5R,7aS)-7a-methyl-1,5-dioxo-octahydro-1H-inden-4-yl]propanoyl-CoA + NAD+  (cytosol)

26. MNXR87739
   5-hydroxy-3-[(3aS,4S,5R,7aS)-7a-methyl-1,5-dioxo-octahydro-1H-inden-4-yl]propanoyl-CoA + FAD + H+ → FADH2 + (2E)-3-[(3aS,4S,5R,7aS)-5-hydroxy-7a-methyl-1-oxo-octahydro-1H-inden-4-yl]prop-2-enoyl-CoA  (cytosol)
   Genes: BJFLDI_05130

27. MNXR84970
   H2O + (2E)-3-[(3aS,4S,5R,7aS)-5-hydroxy-7a-methyl-1-oxo-octahydro-1H-inden-4-yl]prop-2-enoyl-CoA → 3-[(3aS,4S,5R,7aS)-5-hydroxy-7a-methyl-1-oxo-octahydro-1H-inden-4-yl]-3-hydroxypropanoyl-CoA  (cytosol)

28. MNXR22345
   3-[(3aS,4S,5R,7aS)-5-hydroxy-7a-methyl-1-oxo-octahydro-1H-inden-4-yl]-3-hydroxypropanoyl-CoA + NAD+ → H+ + 3-[(3aS,4S,5R,7aS)-5-hydroxy-7a-methyl-1-oxo-octahydro-1H-inden-4-yl]-3-oxopropanoyl-CoA + NADH  (cytosol)

29. HIAA
   H2O + 3-[(3aS,4S,5R,7aS)-5-hydroxy-7a-methyl-1-oxo-octahydro-1H-inden-4-yl]-3-oxopropanoyl-CoA → Acetyl-CoA + 3-[(3aS,4S,5R,7aS)-5-hydroxy-7a-methyl-1-oxo-octahydro-1H-indene-4-carboxylate  (cytosol)

Genes: BJFLDI_02710, BJFLDI_05130, BJFLDI_01333, BJFLDI_01815